Sulfur metabolism in Corynebacterium glucuronolyticum DSM 44120
Subsystem of EMBL GEMs Corynebacterium glucuronolyticum DSM 44120, a genome-scale metabolic model of Corynebacterium glucuronolyticum DSM 44120. It holds 3 reactions and 2 genes.
The model file names no subsystems; reactions are grouped by the subsystem or pathway that their identifiers have in BiGG, VMH, KEGG or MetaCyc, so a group may be only a fragment of its pathway.

reaction | equation | compartment | EC | gene rule | PMID
MSHAMID | H2O + Bimane conjugated mycothiol (mtb) → 1D-myo-inositol 2-deoxy-D-glucopyranoside + Acetyl-cystine-bimane | cytosol | - | WP_005395856.1 | -
Mycothiol synthase | Acetyl-CoA + Cys-1D-myo-inositol 2-deoxy-D-glucopyranoside → CoA + Mycothiol (reduced) | cytosol | - | mshD [WP_084036546_1] | -
Sulfite reductase (NADPH2) | 5 H+ + 3 NADPH + Sulfite → 3 H2O + Hydrogen sulfide + 3 NADP+ | cytosol | 1.8.1.2 | - | -